Glycine, serine and threonine metabolism in Streptococcus oralis (strain Uo5)
Subsystem of Path2Models BMID000000140994, a genome-scale metabolic model of Streptococcus oralis (strain Uo5). It holds 23 reactions and 40 genes.
The model assigns no subsystems; reactions are grouped by the KEGG pathway of their KEGG reaction, so a group may be only a fragment of its pathway. Arrows are two-way because the pipeline did not curate directions.

reaction | equation | compartment | EC | gene rule | PMID
ATP:L-aspartate 4-phosphotransferase | ATP + L-aspartate(1-) <=> 4-phosphonato-L-aspartic acid(2-) + ADP | intracellular | 2.7.2.4 | SOR_1610 or MetaCyc_GH8G_1610_MONOMER | -
L-Aspartate-4-semialdehyde:NADP+ oxidoreductase (phosphorylating) | H(+) + 4-phosphonato-L-aspartic acid(2-) + NADPH <=> L-aspartate 4-semialdehyde + NADP(+) + phosphate | intracellular | 1.2.1.11 | SOR_1060 or MetaCyc_GH8G_1060_MONOMER | -
L-Homoserine:NAD+ oxidoreductase | H(+) + NADH(2-) + L-aspartate 4-semialdehyde <=> L-homoserine zwitterion + NAD(+) | intracellular | 1.1.1.3 | SOR_0767 | -
ATP:L-homoserine O-phosphotransferase | H(+) + O-phosphonato-L-homoserine(2-) + ADP <=> ATP + L-homoserine zwitterion | intracellular | 2.7.1.39 | SOR_0768 or MetaCyc_GH8G_768_MONOMER | -
L-homoserine:NADP+ oxidoreductase | H(+) + L-aspartate 4-semialdehyde + NADPH <=> L-homoserine zwitterion + NADP(+) | intracellular | 1.1.1.3 | SOR_0767 or MetaCyc_GH8G_767_MONOMER or MetaCyc_GH8G_1610_MONOMER | -
dihydrolipoylprotein:NAD+ oxidoreductase | H(+) + NADH(2-) + lipoylprotein <=> dihydrolipoylprotein + NAD(+) | intracellular | 1.8.1.4 | SOR_0990 | -
S-aminomethyldihydrolipoylprotein:(6S)-tetrahydrofolate aminomethyltransferase (ammonia-forming) | NH4(+) + dihydrolipoylprotein + (6R)-5,10-methylenetetrahydrofolate <=> (6S)-5,6,7,8-tetrahydrofolate + S(8)-aminomethyldihydrolipoylprotein | intracellular | 2.1.2.10 | SOR_1051 | -
5,10-Methylenetetrahydrofolate:glycine hydroxymethyltransferase | (6R)-5,10-methylenetetrahydrofolate + H2O + glycine <=> L-serine + (6S)-5,6,7,8-tetrahydrofolate | intracellular | 2.1.2.1 | SOR_1051 or MetaCyc_GH8G_1051_MONOMER | -
O-phospho-L-serine phosphohydrolase | H2O + O-phospho-L-serine <=> L-serine + phosphate | intracellular | 3.1.3.2, 3.1.3.26, 3.1.3.3, 3.1.3.8 | SOR_0965 or MetaCyc_GH8G_965_MONOMER | -
L-serine ammonia-lyase | NH4(+) + pyruvate <=> L-serine | intracellular | 4.2.1.13, 4.3.1.15, 4.3.1.17, 4.3.1.19 | SOR_1857 or SOR_1858 or SOR_1677 or MetaCyc_GH8G_1857_MONOMER or MetaCyc_GH8G_1858_MONOMER | -
L-serine hydro-lyase [adding 1-C-(indol-3-yl)glycerol 3-phosphate; L-tryptophan and glyceraldehyde-3-phosphate-forming] | H2O + D-glyceraldehyde 3-phosphate + L-tryptophan zwitterion <=> L-serine + (1S,2R)-1-C-(indol-3-yl)glycerol 3-phosphate(2-) | intracellular | 4.2.1.20 | SOR_0471 or SOR_0478 or SOR_0479 or MetaCyc_GH8G_470_MONOMER or MetaCyc_GH8G_471_MONOMER or MetaCyc_GH8G_478_MONOMER or MetaCyc_GH8G_479_MONOMER | -
L-Serine:glyoxylate aminotransferase | L-serine + glyoxylate <=> glycine + 3-hydroxypyruvate | intracellular | 2.6.1.45 | SOR_1051 | -
L-serine hydro-lyase (adding homocysteine; L-cystathionine-forming) | H2O + L-cystathionine dizwitterion <=> homocysteine zwitterion + L-serine | intracellular | 4.2.1.22 | MetaCyc_GH8G_349_MONOMER | -
Trimethylaminoacetate:L-homosysteine S-methyltransferase | homocysteine zwitterion + betaine <=> N,N-dimethylglycine zwitterion + L-methionine zwitterion | intracellular | 2.1.1.5 | SOR_1524 | -
3-Phospho-D-glycerate:NAD+ 2-oxidoreductase | H(+) + NADH(2-) + 3-phospho-hydroxypyruvate <=> 3-phospho-D-glycerate + NAD(+) | intracellular | 1.1.1.95 | MetaCyc_GH8G_535_MONOMER | -
2-Phospho-D-glycerate 2,3-phosphomutase | 3-phospho-D-glycerate <=> 2-phospho-D-glycerate | intracellular | 5.4.2.1, 5.4.2.4 | SOR_0591 or SOR_1111 or SOR_1747 or MetaCyc_GH8G_26_MONOMER or MetaCyc_GH8G_591_MONOMER or MetaCyc_GH8G_1111_MONOMER | -
ATP:(R)-glycerate 3-phosphotransferase | H(+) + 3-phospho-D-glycerate + ADP <=> D-glycerate + ATP | intracellular | 2.7.1.31 | SOR_0966 or MetaCyc_GH8G_966_MONOMER | -
L-threonine:NAD+ oxidoreductase | 2 H(+) + NADH(2-) + L-2-amino-3-oxobutanoate <=> L-threonine zwitterion + NAD(+) | intracellular | 1.1.1.103 | - | -
L-threonine ammonia-lyase (2-oxobutanoate-forming) | NH4(+) + 2-oxobutanoate <=> L-threonine zwitterion | intracellular | 4.3.1.19 | SOR_1677 or MetaCyc_GH8G_1677_MONOMER | -
O-phospho-L-homoserine phosphate-lyase (adding water;L-threonine-forming) | O-phosphonato-L-homoserine(2-) + H2O <=> L-threonine zwitterion + phosphate | intracellular | 4.2.3.1, 4.2.99.2 | SOR_0158 or MetaCyc_GH8G_158_MONOMER | -
3-Phosphoserine:2-oxoglutarate aminotransferase | 2-oxoglutarate + O-phospho-L-serine <=> 3-phospho-hydroxypyruvate + L-glutamate | intracellular | 2.6.1.52 | - | -
L-cystathionine cysteine-lyase (deaminating; 2-oxobutanoate-forming) | H2O + L-cystathionine dizwitterion <=> NH4(+) + 2-oxobutanoate + L-cysteine zwitterion | intracellular | 4.4.1.1 | MetaCyc_GH8G_662_MONOMER | -
aminoacetone:oxygen oxidoreductase(deaminating) | NH4(+) + hydrogen peroxide + methylglyoxal <=> ammonioacetone + H2O + dioxygen | intracellular | 1.4.3.21, 1.4.3.4 | - | -